One subsystem of AGORA 1.03 Ochrobactrum intermedium LMG 3301, a genome-scale metabolic model of Ochrobactrum intermedium LMG 3301: 21 reactions and 23 genes.

1. L-fucose isomerase, EC 5.3.1.3
   L-fucose ⇌ L-fuculose  (cytosol)

2. L-fuculokinase, EC 2.7.1.51
   ATP + L-fuculose → ADP + L-Fuculose 1-phosphate + H+  (cytosol)

3. L-fuculose 1-phosphate aldolase, EC 4.1.2.17
   L-Fuculose 1-phosphate ⇌ Dihydroxyacetone phosphate + (S)-lactaldehyde  (cytosol)
   Genes: g.2725.peg.4259

4. D-Fructose 1-Phosphate D-Glyceraldehyde-3-Phosphate-Lyase, EC 4.1.2.13
   D-Fructose 1-phosphate ⇌ Dihydroxyacetone phosphate + D-Glyceraldehyde  (cytosol)
   Genes: g.2725.peg.1591

5. Rhamnulose-1-phosphate aldolase, EC 4.1.2.19
   L-Rhamnulose 1-phosphate ⇌ Dihydroxyacetone phosphate + (S)-lactaldehyde  (cytosol)
   Genes: (g.2725.peg.2658 and g.2725.peg.2658) or g.2725.peg.3628

6. Hexokinase (D-Mannose:ATP), EC 2.7.1.1, 2.7.1.7
   ATP + D-Mannose → ADP + H+ + D-Mannose 6-phosphate  (cytosol)

7. Mannose-6-Phosphate Isomerase, EC 5.3.1.8
   D-Mannose 6-phosphate ⇌ D-Fructose 6-phosphate  (cytosol)
   Genes: g.2725.peg.4247 or g.2725.peg.4452

8. D-Fructose-6-phosphate D-erythrose-4-phosphate-lyase
   D-Fructose 6-phosphate + phosphate → Acetyl phosphate + D-Erythrose 4-phosphate + H2O  (cytosol)
   Genes: g.2725.peg.3628

9. mannitol-1-phosphate 5-dehydrogenase, EC 1.1.1.17
   D-Mannitol 1-phosphate + NAD+ ⇌ D-Fructose 6-phosphate + H+ + NADH  (cytosol)

10. sorbitol-6-phosphate dehydrogenase, EC 1.1.1.140
   NAD+ + D-Sorbitol 6-phosphate ⇌ D-Fructose 6-phosphate + H+ + NADH  (cytosol)
   Genes: (g.2725.peg.3933 or g.2725.peg.1351) or (g.2725.peg.3933 or g.2725.peg.1351)

11. Phosphomannomutase, EC 5.4.2.8
   D-Mannose 1-phosphate ⇌ D-Mannose 6-phosphate  (cytosol)
   Genes: g.2725.peg.4139 or g.2725.peg.4203

12. mannose-1-phosphate guanylyltransferase, EC 2.7.7.13
   GTP + H+ + D-Mannose 1-phosphate → GDP-alpha-D-mannose(2-) + Diphosphate  (cytosol)
   Genes: (g.2725.peg.4452 or g.2725.peg.4247) or (g.2725.peg.4247 or g.2725.peg.4452)

13. GDP-D-Mannose Dehydratase, EC 4.2.1.47
   GDP-alpha-D-mannose(2-) → GDP-4-dehydro-6-deoxy-alpha-D-mannose(2-) + H2O  (cytosol)
   Genes: g.2725.peg.2934

14. GDP-L-Fucose Synthase, EC 1.1.1.271
   GDP-4-dehydro-6-deoxy-alpha-D-mannose(2-) + H+ + NADPH → GDP-L-fucose(2-) + NADP+  (cytosol)
   Genes: g.2725.peg.2933

15. D-mannitol dehydrogenase
   D-Mannitol + NAD+ ⇌ D-Fructose + H+ + NADH  (cytosol)
   Genes: g.2725.peg.2180

16. Hexokinase (D-Fructose:ATP), EC 2.7.1.1, 2.7.1.4
   ATP + D-Fructose → ADP + D-Fructose 6-phosphate + H+  (cytosol)
   Genes: g.2725.peg.629 or g.2725.peg.1485 or g.2725.peg.1975 or g.2725.peg.1317

17. Ketohexokinase, EC 2.7.1.3
   ATP + D-Fructose → ADP + D-Fructose 1-phosphate + H+  (cytosol)
   Genes: g.2725.peg.1652

18. xylose isomerase, EC 5.3.1.5
   D-glucose ⇌ D-Fructose  (cytosol)
   Genes: g.2725.peg.2249 or g.2725.peg.2745

19. L-rhamnose isomerase, EC 5.3.1.14
   L-Rhamnose ⇌ L-Rhamnulose  (cytosol)
   Genes: g.2725.peg.2318 or g.2725.peg.2318

20. rhamnulokinase, EC 2.7.1.5
   ATP + L-Rhamnulose → ADP + H+ + L-Rhamnulose 1-phosphate  (cytosol)

21. D-Sorbitol Dehydrogenase (D-Fructose Producing), EC 1.1.1.14, 1.1.1.15
   NAD+ + D-glucitol → D-Fructose + H+ + NADH  (cytosol)
   Genes: g.2725.peg.2263 or g.2725.peg.2522

Genes: g.2725.peg.3628, g.2725.peg.1591, g.2725.peg.4259, g.2725.peg.2933, g.2725.peg.2934, g.2725.peg.629, g.2725.peg.1485, g.2725.peg.1975, g.2725.peg.1317, g.2725.peg.1652, g.2725.peg.4452, g.2725.peg.4247, g.2725.peg.2180, g.2725.peg.4139, g.2725.peg.4203, g.2725.peg.2318, g.2725.peg.2658, g.2725.peg.2263, g.2725.peg.2522, g.2725.peg.3933, g.2725.peg.1351, g.2725.peg.2249, g.2725.peg.2745

Subsystem: Fructose and mannose metabolism